Organism: Rattus norvegicus
Category: Metabolic

Steps
1. NADH + Dihydroxyacetone phosphate + Hydrogen Ion => NAD + Glycerol 3-phosphate; enzyme: Glycerol-3-phosphate dehydrogenase [NAD(+)], cytoplasmic (Gpd1l)
2. Oleoyl-CoA + Glycerol 3-phosphate => Coenzyme A + LPA(18:1(9Z)/0:0); enzyme: Glycerol-3-phosphate acyltransferase 2, mitochondrial (Gpat2)
3. Transport: LPA(18:1(9Z)/0:0) [Mitochondrial Outer Membrane] => LPA(18:1(9Z)/0:0) [Endoplasmic Reticulum Membrane]
4. LPA(18:1(9Z)/0:0) + Docosanoyl-CoA => Coenzyme A + PA(18:1(9Z)/22:0); enzyme: 1-acylglycerol-3-phosphate O-acyltransferase 1
5. Water + PA(18:1(9Z)/22:0) => DG(18:1(9Z)/22:0/0:0) + Phosphate; enzyme: Lipin 2
6. Osbondoyl-CoA + DG(18:1(9Z)/22:0/0:0) => Coenzyme A + TG(18:1(9Z)/22:0/22:5(4Z,7Z,10Z,13Z,16Z)); enzyme: Diacylglycerol O-acyltransferase (Dgat1)

Linked pathways
Glycolysis via Dihydroxyacetone phosphate

Proteins
Glycerol-3-phosphate dehydrogenase [NAD(+)] (Gpd1l, D3ZAP9); Glycerol-3-phosphate acyltransferase 2, mitochondrial (Gpat2, D3ZI76); 1-acylglycerol-3-phosphate O-acyltransferase 1; Lipin 2; Diacylglycerol O-acyltransferase 1 (Dgat1, Q9ERM3)

Metabolites
Coenzyme A; DG(18:1(9Z)/22:0/0:0); Dihydroxyacetone phosphate; Docosanoyl-CoA; Glycerol 3-phosphate; Hydrogen Ion; LPA(18:1(9Z)/0:0); NAD; NADH; Oleoyl-CoA; Osbondoyl-CoA; PA(18:1(9Z)/22:0); Phosphate; TG(18:1(9Z)/22:0/22:5(4Z,7Z,10Z,13Z,16Z)); Water

Summary
A triglyceride (TG, triacylglycerol, TAG, or triacylglyceride) is an ester derived from glycerol and three fatty acids. Triglycerides are the main constituents of body fat in humans and other animals, as well as vegetable fat. They are also present in the blood to enable the bidirectional transference of adipose fat and blood glucose from the liver, and are a major component of human skin oils (Wikipedia). De novo biosynthesis of triglycerides is also known as the phosphatidic acid pathway, and it is mainly associated with the liver and adipose tissue. All membrane-localized enzymes are coloured dark green in the image. First, dihydroxyacetone phosphate (or glycerone phosphate) from glycolysis is used by the cytosolic enzyme glycerol-3-phosphate dehydrogenase [NAD(+)] to synthesize sn-glycerol 3-phosphate. Second, the mitochondrial outer membrane enzyme glycerol-3-phosphate acyltransferase esterifies an acyl-group to the sn-1 position of sn-glycerol 3-phosphate to form 1-acyl-sn-glycerol 3-phosphate (lysophosphatidic acid or LPA). The next three steps are localized to the endoplasmic reticulum membrane. The enzyme 1-acyl-sn-glycerol-3-phosphate acyltransferase converts LPA into phosphatidic acid (1,2-diacyl-sn-glycerol 3-phosphate) by esterifying an acyl-group to the sn-2 position of the glycerol backbone. Next, magnesium-dependent phosphatidate phosphatase catalyzes the conversion of phosphatidic acid into diacylglycerol. Last, the enzyme diacylglycerol O-acyltransferase synthesizes triacylglycerol from diacylglycerol and a fatty acyl-CoA.

Pathway: De Novo Triacylglycerol Biosynthesis TG(18:1(9Z)/22:0/22:5(4Z,7Z,10Z,13Z,16Z)) (SMP0090610, PW091630)